One subsystem of Path2Models BMID000000142538, a genome-scale metabolic model of Oligotropha carboxidovorans (strain OM4): 18 reactions and 18 genes.
The model assigns no subsystems; reactions are grouped by the KEGG pathway of their KEGG reaction, so a group may be only a fragment of its pathway. Arrows are two-way because the pipeline did not curate directions.

1. pyruvate:pyruvate acetaldehydetransferase (decarboxylating), EC 2.2.1.6, 4.1.3.18
   H(+) + 2 pyruvate <-> CO(2) + 2-acetyllactate  (intracellular)
   Genes: OCA4_c26820 or OCA4_c26830

2. 2,3-Dihydroxy-3-methylbutanoate:NADP+ oxidoreductase (isomerizing), EC 1.1.1.86
   H(+) + 2-acetyllactate + NADPH <-> NADP(+) + 2,3-dihydroxy-3-methylbutanoate  (intracellular)
   Genes: OCA4_c26810

3. 2,3-Dihydroxy-3-methylbutanoate hydro-lyase, EC 4.2.1.9
   2,3-dihydroxy-3-methylbutanoate <-> H2O + 3-methyl-2-oxobutanoate  (intracellular)
   Genes: OCA4_c00710 or OCA4_c17540 or OCA4_c19520

4. L-Valine:2-oxoglutarate aminotransferase, EC 2.6.1.42, 2.6.1.6
   3-methyl-2-oxobutanoate + L-glutamate <-> L-valine zwitterion + 2-oxoglutarate  (intracellular)
   Genes: OCA4_c09050 or OCA4_c27490

5. 5,10-Methylenetetrahydrofolate:3-methyl-2-oxobutanoate hydroxymethyltransferase, EC 2.1.2.11
   (6R)-5,10-methylenetetrahydrofolate + H2O + 3-methyl-2-oxobutanoate <-> (6S)-5,6,7,8-tetrahydrofolate + 2-dehydropantoate  (intracellular)
   Genes: OCA4_c16580

6. (R)-Pantoate:NADP+ 2-oxidoreductase, EC 1.1.1.169
   H(+) + NADPH + 2-dehydropantoate <-> NADP(+) + (R)-pantoate  (intracellular)
   Genes: OCA4_c10140 or OCA4_c15020 or OCA4_c29100

7. (R)-Pantoate:beta-alanine ligase (AMP-forming), EC 6.3.2.1
   H(+) + diphosphate(3-) + AMP + (R)-pantothenate <-> beta-alanine zwitterion + ATP + (R)-pantoate  (intracellular)
   Genes: OCA4_c22480

8. Pantothenate amidohydrolase, EC 3.5.1.22
   H2O + (R)-pantothenate <-> beta-alanine zwitterion + (R)-pantoate  (intracellular)
   Genes: OCA4_c22480

9. N-[(R)-4'-Phosphopantothenoyl]-L-cysteine carboxy-lyase, EC 4.1.1.36
   H(+) + N-[(R)-4-phosphonatopantothenoyl]-L-cysteinate <-> CO(2) + D-pantetheine 4'-phosphate  (intracellular)
   Genes: OCA4_c00450

10. ATP:pantothenate 4'-phosphotransferase, EC 2.7.1.33, 2.7.1.34
   H(+) + D-pantetheine 4'-phosphate + ADP <-> pantetheine + ATP  (intracellular)
   Genes: OCA4_c01300

11. ATP:pantetheine-4'-phosphate adenylyltransferase, EC 2.7.7.3
   H(+) + ATP + D-pantetheine 4'-phosphate <-> diphosphate(3-) + 3'-dephospho-CoA(2-)  (intracellular)
   Genes: OCA4_c17990

12. ATP:dephospho-CoA 3'-phosphotransferase, EC 2.7.1.24
   H(+) + CoA + ADP <-> ATP + 3'-dephospho-CoA(2-)  (intracellular)
   Genes: OCA4_c01440

13. Dephospho-CoA nucleotidohydrolase, EC 3.6.1.9
   H2O + 3'-dephospho-CoA(2-) <-> 2 H(+) + AMP + D-pantetheine 4'-phosphate  (intracellular)
   Genes: OCA4_c17990

14. (R)-4'-Phosphopantothenate:L-cysteine ligase, EC 6.3.2.5
   H(+) + diphosphate(3-) + AMP + N-[(R)-4-phosphonatopantothenoyl]-L-cysteinate <-> ATP + (R)-4'-phosphopantothenate + L-cysteine zwitterion  (intracellular)
   Genes: OCA4_c00450

15. (R)-4'-Phosphopantothenate:L-cysteine ligase, EC 6.3.2.5
   (R)-4'-phosphopantothenate + L-cysteine zwitterion + CTP(3-) <-> H(+) + diphosphate(3-) + CMP + N-[(R)-4-phosphonatopantothenoyl]-L-cysteinate  (intracellular)
   Genes: OCA4_c00450

16. ATP:pantothenate 4'-phosphotransferase, EC 2.7.1.33
   H(+) + N-[(R)-4-phosphonatopantothenoyl]-L-cysteinate + ADP <-> ATP + N-[(R)-pantothenoyl]-L-cysteinate  (intracellular)
   Genes: OCA4_c01300

17. ATP:pantothenate 4'-phosphotransferase, EC 2.7.1.33
   H(+) + (R)-4'-phosphopantothenate + ADP <-> ATP + (R)-pantothenate  (intracellular)
   Genes: OCA4_c01300

18. CoA:apo-[acyl-carrier-protein] pantetheinephosphotransferase, EC 2.7.8.-, 2.7.8.7
   CoA + apo-[acyl-carrier protein] <-> adenosine 3',5'-bisphosphate + holo-[acyl-carrier protein]  (intracellular)
   Genes: OCA4_c21760

Subsystem: Pantothenate and CoA biosynthesis